Biotin metabolism in Pseudomonas fragi A22
Subsystem of AGORA2 Pseudomonas fragi A22, a genome-scale metabolic model of Pseudomonas fragi A22, version 2.01. It holds 5 reactions and 7 genes.
Reactions are grouped by the subsystem they have in other AGORA2 strains.

1. 8-amino-7-oxononanoate synthase, EC 2.3.1.47
   L-alanine + proton + Pimeloyl-CoA <-> 8-Amino-7-oxononanoate + Carbon dioxide + Coenzyme A  (cytoplasm)
   Genes: O5G_RS0114540

2. adenosylmethionine-8-amino-7-oxononanoate transaminase, EC 2.6.1.62
   8-Amino-7-oxononanoate + S-Adenosyl-L-methionine <-> S-Adenosyl-4-methylthio-2-oxobutanoate + 7,8-Diaminononanoate  (cytoplasm)
   Genes: O5G_RS0115000

3. dethiobiotin synthase, EC 6.3.3.3
   ATP + Carbon dioxide + 7,8-Diaminononanoate -> ADP + Dethiobiotin + 3 proton + hydrogenphosphate  (cytoplasm)
   Genes: O5G_RS0114525

4. Biotin synthase, EC 2.8.1.6
   S-Adenosyl-L-methionine + Dethiobiotin + Sulfur -> Biotin + 5-Deoxyadenosine + proton + L-methionine  (cytoplasm)
   Genes: O5G_RS0114545

5. biotin-carboxyl-carrier-protein:carbon-dioxide ligase (ADP-forming)
   Holocarboxylase (biotin covalent bound to Lys residue of apoC) + ATP + Bicarbonate -> ADP + Carboxybiotin-carboxyl-carrier protein + proton + hydrogenphosphate  (cytoplasm)
   Genes: O5G_RS0109565 and O5G_RS0100005 and unknown gene and O5G_RS0109560